Microbial metabolism in diverse environments - Deinococcus superficialis VB343
KEGG pathway dsj01120
Organism: Deinococcus superficialis VB343 (Prokaryotes > Bacteria > Deinococcota > Deinococcales)
Genes are placed on KEGG's reference pathway by orthology. The organism may not use every step.
Only part of this genome's gene assignments is listed here.
Class: Pathway map

[Pentose phosphate pathway, oxidative phase, glucose-6P => ribulose-5P (module M00006, partly present)]
Step 1: beta-D-Glucose 6-phosphate <=> D-Glucono-1,5-lactone 6-phosphate. Reaction R02736 or R10907.
Step 2: D-Glucono-1,5-lactone 6-phosphate <=> 6-Phospho-D-gluconate. Reaction R02035.
Step 3: 6-Phospho-D-gluconate <=> D-Ribulose 5-phosphate. 6-Phospho-D-gluconate + NADP+ <=> D-Ribulose 5-phosphate + CO2 + NADPH + H+ (R01528, EC 1.1.1.44). Catalysed by 6-phosphogluconate dehydrogenase: gnd (ACINK0_00310). Alternatively: 6-Phospho-D-gluconate + NAD+ <=> D-Ribulose 5-phosphate + CO2 + NADH + H+ (R10221, EC 1.1.1.343). Catalysed by 6-phosphogluconate dehydrogenase: gnd.

[Further reactions]
* Acetyl-CoA <=> Malonyl-CoA. ATP + Acetyl-CoA + HCO3- <=> ADP + Orthophosphate + Malonyl-CoA (R00742, EC 6.4.1.2). Catalysed by acetyl-CoA carboxylase carboxyl transferase subunit beta: accD (ACINK0_12550).
* (R)-Methylmalonyl-CoA <=> Succinyl-CoA (R00833, EC 5.4.99.2). Catalysed by methylmalonyl-CoA mutase: scpA (ACINK0_00365).
* Fumarate <=> (S)-Malate. (S)-Malate <=> Fumarate + H2O (R01082, EC 4.2.1.2). Catalysed by fumarate hydratase, class II: fumC (ACINK0_04730).
* Succinate <=> Succinyl-CoA. ATP + Succinate + CoA <=> ADP + Orthophosphate + Succinyl-CoA (R00405, EC 6.2.1.5). Catalysed by succinyl-CoA synthetase alpha subunit: sucD (ACINK0_12100); succinyl-CoA synthetase beta subunit: sucC (ACINK0_12095).
* D-Glyceraldehyde 3-phosphate <=> Glycerone phosphate (R01015, EC 5.3.1.1). Catalysed by triosephosphate isomerase (TIM): tpiA (ACINK0_12815).
* Pyruvate <=> Phosphoenolpyruvate. ATP + Pyruvate <=> ADP + Phosphoenolpyruvate (R00200, EC 2.7.1.40). Catalysed by pyruvate kinase: pyk (ACINK0_04625).
* Pyruvate <=> Acetyl-CoA. Pyruvate + CoA + NAD+ <=> Acetyl-CoA + CO2 + NADH + H+ (R00209, EC 1.2.1.104). Catalysed by dihydrolipoyl dehydrogenase: lpdA (ACINK0_03740), lpdA (ACINK0_04760).
* 2-Oxoglutarate <=> Succinyl-CoA. 2-Oxoglutarate + CoA + NAD+ <=> Succinyl-CoA + CO2 + NADH + H+ (R08549, EC 1.2.1.105). Catalysed by dihydrolipoyl dehydrogenase: lpdA.
* L-Glutamate <=> L-Glutamyl-tRNA(Glu). tRNA(Glu) + L-Glutamate + ATP <=> L-Glutamyl-tRNA(Glu) + Diphosphate + AMP (R05578, EC 6.1.1.17). Catalysed by glutamyl-tRNA synthetase: gltX (ACINK0_07970).
* L-Glutamyl-tRNA(Glu) <=> (S)-4-Amino-5-oxopentanoate. L-Glutamyl-tRNA(Glu) + NADPH + H+ <=> (S)-4-Amino-5-oxopentanoate + tRNA(Glu) + NADP+ (R04109, EC 1.2.1.70). Catalysed by glutamyl-tRNA reductase: hemA (ACINK0_07425).
* beta-D-Glucose <=> beta-D-Glucose 6-phosphate. Polyphosphate + beta-D-Glucose <=> Polyphosphate + beta-D-Glucose 6-phosphate (R02187, EC 2.7.1.63). Catalysed by polyphosphate glucokinase: ppgK (ACINK0_09590).
* alpha-D-Glucose <=> alpha-D-Glucose 6-phosphate. Polyphosphate + alpha-D-Glucose <=> Polyphosphate + alpha-D-Glucose 6-phosphate (R02189, EC 2.7.1.63). Catalysed by polyphosphate glucokinase: ppgK.
* D-Glucose 1-phosphate <=> alpha-D-Glucose 6-phosphate (R00959, EC 5.4.2.2). Catalysed by phosphoglucomutase: pgm (ACINK0_07435).
